filtered-Reactions.tbl (DriesClose/Validation-PaRMMoSaHN): D-arabinose degradation V
Organism: an organism or community that the file does not name
26 reactions and 4 genes.

1. Glycerol:NAD+ oxidoreductase, EC 1.1.1.1
   NAD + Glycerol ⇌ H+ + NADH + D-Glyceraldehyde  (cytosol)
   Genes: HFBJIN_01535 or HFBJIN_19080

2. Glycerol:NADP+ oxidoreductase, EC 1.1.1.2
   NADP + Glycerol ⇌ H+ + NADPH + D-Glyceraldehyde  (cytosol)
   Genes: HFBJIN_09995 or HFBJIN_12605 or HFBJIN_19080

3. Xylitol:NADP+ oxidoreductase, EC 1.1.1.21, 1.1.1.139
   NADP + Xylitol ⇌ H+ + NADPH + Xylose  (cytosol)
   Genes: HFBJIN_19080

4. L-Arabitol:NAD+ 1-oxidoreductase, EC 1.1.1.21, 1.1.1.139
   NAD + L-Lyxitol ⇌ H+ + NADH + L-Arabinose  (cytosol)
   Genes: HFBJIN_19080

5. L-Arabitol:NADP+ 1-oxidoreductase, EC 1.1.1.21, 1.1.1.139
   NADP + L-Lyxitol ⇌ H+ + NADPH + L-Arabinose  (cytosol)
   Genes: HFBJIN_19080

6. D-Glucitol:NADP+ 1-oxidoreductase, EC 1.1.1.21, 1.1.1.139
   NADP + Sorbitol ⇌ H+ + NADPH + D-Glucose  (cytosol)
   Genes: HFBJIN_19080

7. Propane-1,2-diol:NAD+ 1-oxidoreductase, EC 1.1.1.21, 1.1.1.139
   NADP + 1,2-Propanediol ⇌ H+ + NADPH + Lactaldehyde  (cytosol)
   Genes: HFBJIN_19080

8. Lactaldehyde:NAD+ 1-oxidoreductase, EC 1.1.1.21, 1.1.1.139
   NAD + Lactaldehyde ⇌ H+ + NADH + 2-Oxopropanal  (cytosol)
   Genes: HFBJIN_19080

9. (R)-Lactaldehyde:NAD+ oxidoreductase, EC 1.1.1.21, 1.1.1.139
   NAD + D-Lactaldehyde ⇌ H+ + NADH + 2-Oxopropanal  (cytosol)
   Genes: HFBJIN_19080

10. Lactaldehyde:NAD+ 1-oxidoreductase, EC 1.1.1.21, 1.1.1.139
   NAD + L-Lactaldehyde ⇌ H+ + NADH + 2-Oxopropanal  (cytosol)
   Genes: HFBJIN_19080

11. Alditol:NAD+ 1-oxidoreductase, EC 1.1.1.21, 1.1.1.139
   NAD + Alditol ⇌ H+ + NADH + Aldose  (cytosol)
   Genes: HFBJIN_19080

12. Alditol:NADP+ 1-oxidoreductase, EC 1.1.1.21, 1.1.1.139
   NADP + Alditol ⇌ H+ + NADPH + Aldose  (cytosol)
   Genes: HFBJIN_19080

13. galactitol:NAD+ 1-oxidoreductase, EC 1.1.1.21, 1.1.1.139
   H+ + NADH + Galactose ⇌ NAD + Dulcose  (cytosol)
   Genes: HFBJIN_19080

14. galactitol:NADP+ 1-oxidoreductase, EC 1.1.1.21, 1.1.1.139
   H+ + NADPH + Galactose ⇌ NADP + Dulcose  (cytosol)
   Genes: HFBJIN_19080

15. galactitol:NAD+ 1-oxidoreductase, EC 1.1.1.21, 1.1.1.139
   H+ + NADH + beta D-Galactose ⇌ NAD + Dulcose  (cytosol)
   Genes: HFBJIN_19080

16. galactitol:NAD+ 1-oxidoreductase, EC 1.1.1.21, 1.1.1.139
   H+ + NADH + alpha-D-Galactose ⇌ NAD + Dulcose  (cytosol)
   Genes: HFBJIN_19080

17. galactitol:NADP+ 1-oxidoreductase, EC 1.1.1.21, 1.1.1.139
   H+ + NADPH + beta D-Galactose ⇌ NADP + Dulcose  (cytosol)
   Genes: HFBJIN_19080

18. galactitol:NADP+ 1-oxidoreductase, EC 1.1.1.21, 1.1.1.139
   H+ + NADPH + alpha-D-Galactose ⇌ NADP + Dulcose  (cytosol)
   Genes: HFBJIN_19080

19. xylitol:NADP+ oxidoreductase, EC 1.1.1.21, 1.1.1.139
   NADP + Xylitol ⇌ H+ + NADPH + alpha-D-Xylose  (cytosol)
   Genes: HFBJIN_19080

20. xylitol:NADP+ oxidoreductase, EC 1.1.1.21, 1.1.1.139
   NADP + Xylitol ⇌ H+ + NADPH + beta-D-Xylose  (cytosol)
   Genes: HFBJIN_19080

21. L-Arabitol:NAD+ 1-oxidoreductase, EC 1.1.1.21, 1.1.1.139
   NAD + L-Lyxitol ⇌ H+ + NADH + beta-L-Arabinose  (cytosol)
   Genes: HFBJIN_19080

22. L-Arabitol:NADP+ 1-oxidoreductase, EC 1.1.1.21, 1.1.1.139
   NADP + L-Lyxitol ⇌ H+ + NADPH + beta-L-Arabinose  (cytosol)
   Genes: HFBJIN_19080

23. L-Arabitol:NAD+ 1-oxidoreductase, EC 1.1.1.21, 1.1.1.139
   NAD + L-Lyxitol ⇌ H+ + NADH + alpha-L-Arabinose  (cytosol)
   Genes: HFBJIN_19080

24. L-Arabitol:NADP+ 1-oxidoreductase, EC 1.1.1.21, 1.1.1.139
   NADP + L-Lyxitol ⇌ H+ + NADPH + alpha-L-Arabinose  (cytosol)
   Genes: HFBJIN_19080

25. Propane-1,2-diol:NAD+ 1-oxidoreductase, EC 1.1.1.21, 1.1.1.139
   NADP + (2S)-propane-1,2-diol ⇌ H+ + NADPH + L-Lactaldehyde  (cytosol)
   Genes: HFBJIN_19080

26. Propane-1,2-diol:NAD+ 1-oxidoreductase, EC 1.1.1.21, 1.1.1.139
   NADP + (R)-1,2-Propanediol ⇌ H+ + NADPH + D-Lactaldehyde  (cytosol)
   Genes: HFBJIN_19080

Genes: HFBJIN_01535, HFBJIN_19080, HFBJIN_09995, HFBJIN_12605